Organism: Escherichia coli O157:H7
Category: Metabolite Pathway / Metabolic

Description
Phospholipids are membrane components in E. coli. The major phospholipids of E. coli are phosphatidylethanolamine, phosphatidylglycerol, and cardiolipin. All phospholipids contain sn-glycerol-3-phosphate esterified with fatty acids at the sn-1 and sn-2 positions. The reaction starts from a glycerone phosphate (dihydroxyacetone phosphate) produced in glycolysis. The glycerone phosphate is transformed into an sn-glycerol 3-phosphate (glycerol 3 phosphate) by NADPH-driven glycerol-3-phosphate dehydrogenase. sn-Glycerol 3-phosphate is transformed to a 1-acyl-sn-glycerol 3-phosphate (lysophosphatidic acid). This can be achieved by an sn-glycerol-3-phosphate acyltransferase that interacts either with a long-chain acyl-CoA or with an acyl-[acp]. The 1-acyl-sn-glycerol 3-phosphate is transformed into a 1,2-diacyl-sn-glycerol 3-phosphate (phosphatidic acid) through a 1-acylglycerol-3-phosphate O-acyltransferase. This compound is then converted into a CPD-diacylglycerol through a CTP phosphatidate cytididyltransferase. CPD-diacylglycerol can be transformed either into an L-1-phosphatidylserine or an L-1-phosphatidylglycerol-phosphate through a phosphatidylserine synthase or a phosphatidylglycerophosphate synthase, respectively. The L-1-phosphatidylserine transforms into L-1-phosphatidylethanolamine through a phosphatidylserine decarboxylase. On the other hand, L-1-phosphatidylglycerol-phosphate gets transformed into an L-1-phosphatidyl-glycerol through a phosphatidylglycerophosphatase. These 2 products combine to produce a cardiolipin and an ethanolamine. The L-1 phosphatidyl-glycerol can also interact with cardiolipin synthase resulting in a glycerol and a cardiolipin.

References
PMID 8041620, PMID 9278503, PMID 16738553, PMID 10074094, PMID 6251087, PMID 6997313, PMID 1557036, PMID 2995358, PMID 2002065, PMID 9205837, PMID 3042771, PMID 7610040, PMID 3003065, PMID 8195097, PMID 9097040, PMID 2846511, PMID 8940025

Pathway: Cardiolipin Biosynthesis CL(10:0(3-OH)/18:1(9Z)/10:0(3-OH)/18:1(9Z)) (SMP0672936)